Arginine and proline metabolism in an organism or community that the file does not name
Subsystem of SRR9221915.asm1 (Gibbons-Lab/2021_microbiome_course_data), a genome-scale metabolic model of an organism or community that the file does not name. It holds 42 reactions and 34 genes.
The model file names no subsystems; reactions are grouped by the subsystem or pathway that their identifiers have in BiGG, VMH, KEGG or MetaCyc, so a group may be only a fragment of its pathway.

1. Acetylornithine deacetylase (ACODA), EC 3.5.1.14, 3.5.1.16
   N2-Acetyl-L-ornithine + H2O -> Acetate + Ornithine  (cytosol)
   Genes: k141_18_41 or k141_39_70 or k141_54_307
   Rhea 15941, 15942; KEGG R00669; MetaNetX MNXR95377

2. Ornithine carbamoyltransferase (OCBT), EC 2.1.3.3
   Carbamoyl phosphate + Ornithine <-> L-Citrulline + H+ + Phosphate  (cytosol)
   Genes: k141_18_44
   Rhea 19513, 19514; KEGG R01398; MetaNetX MNXR102137

3. Argininosuccinate synthase (ARGSS), EC 6.3.4.5
   L-Aspartate + ATP + L-Citrulline -> AMP + N(omega)-(L-Arginino)succinate + H+ + Diphosphate  (cytosol)
   Genes: k141_18_45 or k141_18_46
   Rhea 10932, 10933; KEGG R01954; MetaNetX MNXR138060

4. Argininosuccinate lyase (ARGSL), EC 4.3.2.1
   N(omega)-(L-Arginino)succinate <-> L-Arginine + Fumarate  (cytosol)
   Genes: k141_18_45 or k141_18_46
   Rhea 24020, 24021; KEGG R01086; MetaNetX MNXR138059

5. Arginine decarboxylase (ARGDC), EC 4.1.1.19
   L-Arginine + H+ -> Agmatine + CO2  (cytosol)
   Genes: k141_20_35 or k141_20_36 or k141_39_308
   Rhea 17641, 17642; KEGG R00566; MetaNetX MNXR95940

6. Arginine racemase (ARGR)
   L-Arginine <-> D-Arginine  (cytosol)
   Genes: k141_39_156

7. L Arginine pyruvate transaminase (ARUH), EC 2.6.1.84
   L-Arginine + Pyruvate <-> 2-Oxoarginine + L-Alanine  (cytosol)
   Genes: k141_54_390
   Rhea 13833, 13834; KEGG R08197; MetaNetX MNXR96038

8. Ornithine carbamoyltransferase  catabolic (OCBT2i)
   L-Citrulline + H+ + Phosphate -> Carbamoyl phosphate + Ornithine  (cytosol)
   Genes: k141_18_44

9. Ornithine Decarboxylase (ORNDC), EC 4.1.1.17
   H+ + Ornithine -> CO2 + Putrescine  (cytosol)
   Genes: k141_20_35 or k141_20_36 or k141_39_308
   Rhea 22964, 22965; KEGG R00670; MetaNetX MNXR102209

10. Putrescine acetyltransferase (PTRCAT1), EC 2.3.1.57
   Acetyl-CoA + Putrescine -> N Acetylputrescine + Coenzyme A + H+  (cytosol)
   Rhea 25181, 25182; KEGG R01154; MetaNetX MNXR103335

11. N acetylputrescine oxygen oxireductase  deaminating (APRTO2), EC 1.4.3.4
   N Acetylputrescine + H2O + O2 -> Hydrogen peroxide + N4 Acetylaminobutanal + Ammonium  (cytosol)
   Genes: k141_25_103
   KEGG R04025; MetaNetX MNXR95900

12. N4 AcetylaminobutanalNAD oxidoreductase (NABTNO), EC 1.2.1.3
   H2O + N4 Acetylaminobutanal + Nicotinamide adenine dinucleotide -> 4 Acetamidobutanoate + 2 H+ + Nicotinamide adenine dinucleotide - reduced  (cytosol)
   Genes: k141_17_30
   Rhea 31231, 31232; KEGG R05050; MetaNetX MNXR101805

13. Putrescine Transaminase (PTRCTA), EC 2.6.1.29, 2.6.1.82
   2-Oxoglutarate + Putrescine -> 4-Aminobutanal + L-Glutamate  (cytosol)
   Genes: k141_18_78 or k141_54_559
   Rhea 23816, 23817; KEGG R01155; MetaNetX MNXR103337

14. Aminobutyraldehyde dehydrogenase (ABUTD), EC 1.2.1.-, 1.2.1.19, 1.2.1.3
   4-Aminobutanal + H2O + Nicotinamide adenine dinucleotide -> 4-Aminobutanoate + 2 H+ + Nicotinamide adenine dinucleotide - reduced  (cytosol)
   Genes: k141_17_30
   Rhea 19105, 19106; KEGG R02549; MetaNetX MNXR95191

15. 4-aminobutyrate transaminase (ABTA), EC 2.6.1.19
   4-Aminobutanoate + 2-Oxoglutarate -> L-Glutamate + Succinic semialdehyde  (cytosol)
   Genes: k141_18_43 or k141_18_78 or k141_47_75
   Rhea 23352, 23353; KEGG R01648; MetaNetX MNXR95186

16. N-acetylglutamate synthase (ACGS), EC 2.3.1.1
   Acetyl-CoA + L-Glutamate -> N-Acetyl-L-glutamate + Coenzyme A + H+  (cytosol)
   Genes: k141_18_41 or k141_18_42 or k141_54_103
   Rhea 24292, 24293; KEGG R00259; MetaNetX MNXR95259

17. Acetylglutamate kinase (ACGK), EC 2.7.2.8
   N-Acetyl-L-glutamate + ATP -> N-Acetyl-L-glutamyl 5-phosphate + ADP  (cytosol)
   Genes: k141_18_42
   Rhea 14629, 14630; KEGG R02649; MetaNetX MNXR95256

18. N-acetyl-g-glutamyl-phosphate reductase (AGPR), EC 1.2.1.38
   N-Acetyl-L-glutamate 5-semialdehyde + Nicotinamide adenine dinucleotide phosphate + Phosphate <-> N-Acetyl-L-glutamyl 5-phosphate + H+ + Nicotinamide adenine dinucleotide phosphate - reduced  (cytosol)
   Genes: k141_18_40
   Rhea 21588, 21589; KEGG R03443; MetaNetX MNXR95530

19. Acetylornithine transaminase (ACOTA), EC 2.6.1.11
   N2-Acetyl-L-ornithine + 2-Oxoglutarate <-> N-Acetyl-L-glutamate 5-semialdehyde + L-Glutamate  (cytosol)
   Genes: k141_18_43 or k141_47_75 or k141_54_559
   Rhea 18049, 18050; KEGG R02283; MetaNetX MNXR95388

20. Glutamate 5-kinase (GLU5K), EC 2.7.2.11
   ATP + L-Glutamate -> ADP + L-Glutamate 5-phosphate  (cytosol)
   Genes: k141_25_37 or k141_25_38
   Rhea 14877, 14878; KEGG R00239; MetaNetX MNXR100277

21. Glutamate-5-semialdehyde dehydrogenase (G5SD), EC 1.2.1.41
   L-Glutamate 5-phosphate + H+ + Nicotinamide adenine dinucleotide phosphate - reduced -> L-Glutamate 5-semialdehyde + Nicotinamide adenine dinucleotide phosphate + Phosphate  (cytosol)
   Genes: k141_25_38
   Rhea 19541, 19542; KEGG R03313; MetaNetX MNXR99896

22. L-glutamate 5-semialdehyde dehydratase (spontaneous) (G5SADs)
   L-Glutamate 5-semialdehyde -> 1-Pyrroline-5-carboxylate + H2O + H+  (cytosol)
   Genes: none (spontaneous)
   Rhea 28234, 28235; KEGG R03314; MetaNetX MNXR99897

23. Pyrroline-5-carboxylate reductase (P5CR), EC 1.5.1.2
   1-Pyrroline-5-carboxylate + 2 H+ + Nicotinamide adenine dinucleotide phosphate - reduced -> Nicotinamide adenine dinucleotide phosphate + L-Proline  (cytosol)
   Genes: k141_54_282
   Rhea 14109, 14110; KEGG R01251; MetaNetX MNXR102302

24. Pyrroline-5-carboxylate reductase(nadh) (P5CRx), EC 1.5.1.2, 1.5.99.8
   1-Pyrroline-5-carboxylate + 2 H+ + Nicotinamide adenine dinucleotide - reduced -> Nicotinamide adenine dinucleotide + L-Proline  (cytosol)
   Genes: k141_54_282
   Rhea 14105, 14106; KEGG R01248; MetaNetX MNXR102303

25. Ornithine transaminase (ORNTA), EC 2.6.1.13
   2-Oxoglutarate + Ornithine <-> L-Glutamate 5-semialdehyde + L-Glutamate  (cytosol)
   Genes: k141_18_43 or k141_54_559
   Rhea 25160, 25161; KEGG R00667; MetaNetX MNXR102220

26. Glutamate 5 semialdehyde dehydrogenase (G5SD2), EC 1.2.1.41
   L-Glutamate 5-phosphate + H+ + Nicotinamide adenine dinucleotide - reduced -> L-Glutamate 5-semialdehyde + Nicotinamide adenine dinucleotide + Phosphate  (cytosol)
   Genes: k141_25_38
   MetaNetX MNXR99898

27. Succinate-semialdehyde dehydrogenase (NAD) (SSALx), EC 1.2.1.16, 1.2.1.24
   H2O + Nicotinamide adenine dinucleotide + Succinic semialdehyde -> 2 H+ + Nicotinamide adenine dinucleotide - reduced + Succinate  (cytosol)
   Rhea 13217, 13218; KEGG R00713; MetaNetX MNXR104540

28. Spermidine synthase (SPMS), EC 2.5.1.16
   S-Adenosylmethioninamine + Putrescine -> 5-Methylthioadenosine + H+ + Spermidine  (cytosol)
   Genes: k141_54_69
   Rhea 12721, 12722; KEGG R01920; MetaNetX MNXR95860

29. Methylthioadenosine nucleosidase (MTAN), EC 3.2.2.16, 3.2.2.9
   5-Methylthioadenosine + H2O -> 5-Methylthio-D-ribose + Adenine  (cytosol)
   Rhea 13617, 13618; KEGG R01401; MetaNetX MNXR101744

30. 5-methylthioribose kinase (MTRK), EC 2.7.1.100
   5-Methylthio-D-ribose + ATP -> 5-Methylthio-5-deoxy-D-ribose 1-phosphate + ADP + H+  (cytosol)
   Genes: k141_54_503
   Rhea 22312, 22313; KEGG R04143; MetaNetX MNXR101760

31. 5-methylthioribose-1-phosphate isomerase (MTRI), EC 5.3.1.23
   5-Methylthio-5-deoxy-D-ribose 1-phosphate <-> 5-Methylthio-5-deoxy-D-ribulose 1-phosphate  (cytosol)
   Genes: k141_54_503
   Rhea 19989, 19990; KEGG R04420; MetaNetX MNXR101759

32. 5-Methylthio-5-deoxy-D-ribulose 1-phosphate dehydratase (MDRPD), EC 4.2.1.109
   5-Methylthio-5-deoxy-D-ribulose 1-phosphate -> 2,3-diketo-5-methylthio-1-phosphopentane + H2O  (cytosol)
   Rhea 15549, 15550; KEGG R07392; MetaNetX MNXR125830

33. 2,3-diketo-5-methylthio-1-phosphopentane degradation reaction (DKMPPD)
   2,3-diketo-5-methylthio-1-phosphopentane + H2O + O2 -> 2-keto-4-methylthiobutyrate + Formate + 2 H+ + Phosphate  (cytosol)
   Rhea 27922, 27923; MetaNetX MNXR126322

34. 5  methylthioadenosine phosphorylase (MTAP), EC 2.4.2.28
   5-Methylthioadenosine + Phosphate -> 5-Methylthio-5-deoxy-D-ribose 1-phosphate + Adenine  (cytosol)
   Genes: k141_54_502
   Rhea 11852, 11853; KEGG R01402; MetaNetX MNXR101745

35. Adenosylmethionine decarboxylase (ADMDC), EC 4.1.1.50
   S-Adenosyl-L-methionine + H+ -> S-Adenosylmethioninamine + CO2  (cytosol)
   Genes: k141_54_68
   Rhea 15981, 15982; KEGG R00178; MetaNetX MNXR95455

36. Aminopeptidase (pro-gly) (AMPTASEPG)
   H2O + L-Prolinylglycine -> Glycine + L-Proline  (cytosol)
   Genes: k141_54_530
   Rhea 28799, 28800; MetaNetX MNXR95829

37. Carbamoyl-phosphate synthase (glutamine-hydrolysing) (CBPS), EC 6.3.5.5
   2 ATP + L-Glutamine + H2O + Bicarbonate -> 2 ADP + Carbamoyl phosphate + L-Glutamate + 2 H+ + Phosphate  (cytosol)
   Genes: k141_19_50 or k141_19_51 or k141_19_53 or (k141_19_50 and k141_19_51)
   Rhea 18633, 18634; KEGG R00575; MetaNetX MNXR96485

38. L erythro 4 Hydroxyglutamate2 oxoglutarate aminotransferase (EHGLAT), EC 2.6.1.23
   2-Oxoglutarate + L erythro 4 Hydroxyglutamate -> 4 Hydroxy 2 oxoglutarate + L-Glutamate  (cytosol)
   Genes: k141_54_132 or k141_54_358 or k141_62_65
   MetaNetX MNXR97908

39. L hydroxyproline reductase  NAD (HPROa), EC 1.5.1.12, 1.5.1.2
   L 1 Pyrroline 3 hydroxy 5 carboxylate + 2 H+ + Nicotinamide adenine dinucleotide - reduced -> Trans 4 Hydroxy L proline + Nicotinamide adenine dinucleotide  (cytosol)
   Genes: k141_54_282
   KEGG R03291; MetaNetX MNXR100698

40. L hydroxyproline reductase  NADP (HPROb), EC 1.5.1.12, 1.5.1.2
   L 1 Pyrroline 3 hydroxy 5 carboxylate + 2 H+ + Nicotinamide adenine dinucleotide phosphate - reduced <-> Trans 4 Hydroxy L proline + Nicotinamide adenine dinucleotide phosphate  (cytosol)
   Genes: k141_54_282
   KEGG R03293; MetaNetX MNXR100699

41. Trans-4-Hydroxy-L-proline:NAD+ 5-oxidoreductase Arginine and proline metabolism EC:1.5.1.2 (HPROx), EC 1.5.1.12
   Trans 4 Hydroxy L proline + Nicotinamide adenine dinucleotide <-> L 1 Pyrroline 3 hydroxy 5 carboxylate + 2 H+ + Nicotinamide adenine dinucleotide - reduced  (cytosol)
   Genes: k141_54_282
   KEGG R03291; MetaNetX MNXR100698

42. L-1-pyrroline-3-hydroxy-5-carboxylate dehydrogenase (PHCD), EC 1.2.1.88, 1.5.1.12
   L 1 Pyrroline 3 hydroxy 5 carboxylate + 2 H2O + Nicotinamide adenine dinucleotide -> L erythro 4 Hydroxyglutamate + H+ + Nicotinamide adenine dinucleotide - reduced  (cytosol)
   Rhea 31155, 31156; KEGG R04444; MetaNetX MNXR102616

Genes: k141_18_43, k141_18_78, k141_47_75, k141_17_30, k141_18_42, k141_18_41, k141_54_103, k141_39_70, k141_54_307, k141_54_559, k141_54_68, k141_18_40, k141_54_530, k141_25_103, k141_20_35, k141_20_36, k141_39_308, k141_39_156, k141_18_45, k141_18_46, k141_54_390, k141_19_50, k141_19_51, k141_19_53, k141_54_132, k141_54_358, k141_62_65, k141_25_38, k141_25_37, k141_54_282, k141_54_502, k141_54_503, k141_18_44, k141_54_69